A KEGG organism pathway
Organism: Candidatus Methanomassiliicoccus intestinalis Issoire-Mx1 (Prokaryotes > Archaea > Thermoplasmatota > Methanomassiliicoccus) (part 2 of 4)
Derived from the reference map by orthology, which does not show that the pathway is active here.

Reaction sequence 22:
Step 1: L-Serine <=> O-Acetyl-L-serine. L-Serine + Acetyl-CoA <=> O-Acetyl-L-serine + CoA (R00586, EC 2.3.1.30). Catalysed by serine O-acetyltransferase: MMINT_08710.
Step 2: O-Acetyl-L-serine + Hydrogen sulfide <=> L-Cysteine. O-Acetyl-L-serine + Hydrogen sulfide <=> L-Cysteine + Acetate (R00897, EC 2.5.1.47). Catalysed by cysteine synthase: MMINT_11280.

Reaction sequence 23 (genes listed for only part of it):
Step 1: CO2 + D-Ribulose 1,5-bisphosphate <=> 3-Phospho-D-glycerate. D-Ribulose 1,5-bisphosphate + CO2 + H2O <=> 2 3-Phospho-D-glycerate (R00024, EC 4.1.1.39). Catalysed by ribulose-bisphosphate carboxylase large chain: MMINT_17700.
Step 2: 3-Phospho-D-glycerate <=> 3-Phospho-D-glyceroyl phosphate. ATP + 3-Phospho-D-glycerate <=> ADP + 3-Phospho-D-glyceroyl phosphate (R01512, EC 2.7.2.3). Catalysed by phosphoglycerate kinase: pgk (MMINT_02310).
Step 3: 3-Phospho-D-glyceroyl phosphate <=> D-Glyceraldehyde 3-phosphate. D-Glyceraldehyde 3-phosphate + Orthophosphate + NAD+ <=> 3-Phospho-D-glyceroyl phosphate + NADH + H+ (R01061, EC 1.2.1.59). Catalysed by glyceraldehyde-3-phosphate dehydrogenase (NAD(P)+) (phosphorylating): MMINT_02260. Alternatively: D-Glyceraldehyde 3-phosphate + Orthophosphate + NADP+ <=> 3-Phospho-D-glyceroyl phosphate + NADPH + H+ (R01063, EC 1.2.1.59). Catalysed by glyceraldehyde-3-phosphate dehydrogenase (NAD(P)+) (phosphorylating): MMINT_02260.
Step 4: D-Glyceraldehyde 3-phosphate <=> Glycerone phosphate (R01015, EC 5.3.1.1). Catalysed by triosephosphate isomerase (TIM): MMINT_11880.
Step 5: D-Glyceraldehyde 3-phosphate + Glycerone phosphate <=> D-Fructose 1,6-bisphosphate. D-Fructose 1,6-bisphosphate <=> Glycerone phosphate + D-Glyceraldehyde 3-phosphate (R01068, EC 4.1.2.13). Catalysed by fructose 1,6-bisphosphate aldolase/phosphatase: MMINT_11890; fructose-bisphosphate aldolase / 2-amino-3,7-dideoxy-D-threo-hept-6-ulosonate synthase: MMINT_14400.
Step 6: D-Fructose 1,6-bisphosphate <=> D-Fructose 6-phosphate. D-Fructose 1,6-bisphosphate + H2O <=> D-Fructose 6-phosphate + Orthophosphate (R00762, EC 3.1.3.11). Catalysed by fructose 1,6-bisphosphate aldolase/phosphatase: MMINT_11890.
Step 7: D-Fructose 6-phosphate + D-Glyceraldehyde 3-phosphate <=> D-Erythrose 4-phosphate + D-Xylulose 5-phosphate. Reaction R01067 (MMINT_17770, MMINT_17780), as in step 1 of reaction sequence 11.
Step 8: D-Erythrose 4-phosphate + Glycerone phosphate <=> Sedoheptulose 1,7-bisphosphate. Reaction R01829. No gene is listed for this step.
Step 9: From the product of step 7: D-Erythrose 4-phosphate + D-Fructose 6-phosphate <=> Sedoheptulose 7-phosphate + D-Glyceraldehyde 3-phosphate. Reaction R08575 (MMINT_17760), as in step 2 of reaction sequence 11.
Step 10: From the product of step 8: Sedoheptulose 1,7-bisphosphate <=> Sedoheptulose 7-phosphate. Reaction R01845. No gene is listed for this step.
Step 11: Sedoheptulose 7-phosphate + D-Glyceraldehyde 3-phosphate <=> D-Ribose 5-phosphate + D-Xylulose 5-phosphate. Reaction R01641 (MMINT_17770, MMINT_17780), as in step 3 of reaction sequence 11.
Step 12: D-Ribose 5-phosphate <=> D-Ribulose 5-phosphate. Reaction R01056 (MMINT_05570), as in step 5 of reaction sequence 11.
Step 13: From the product of step 11: D-Xylulose 5-phosphate <=> D-Ribulose 5-phosphate. Reaction R01529 (MMINT_07420), as in step 4 of reaction sequence 11.
Step 14: D-Ribulose 5-phosphate <=> D-Ribulose 1,5-bisphosphate. Reaction R01523. No gene is listed for this step.

Reaction sequence 24 (genes listed for only part of it):
Step 1: 5-Phospho-alpha-D-ribose 1-diphosphate + L-Glutamine <=> 5-Phosphoribosylamine. 5-Phosphoribosylamine + Diphosphate + L-Glutamate <=> L-Glutamine + 5-Phospho-alpha-D-ribose 1-diphosphate + H2O (R01072, EC 2.4.2.14). Catalysed by amidophosphoribosyltransferase: MMINT_03370.
Step 2: 5-Phosphoribosylamine <=> 5'-Phosphoribosylglycinamide. ATP + 5-Phosphoribosylamine + Glycine <=> ADP + Orthophosphate + 5'-Phosphoribosylglycinamide (R04144, EC 6.3.4.13). Catalysed by phosphoribosylamine---glycine ligase: MMINT_19510.
Step 3: 5'-Phosphoribosylglycinamide <=> 5'-Phosphoribosyl-N-formylglycinamide. 10-Formyltetrahydrofolate + 5'-Phosphoribosylglycinamide <=> Tetrahydrofolate + 5'-Phosphoribosyl-N-formylglycinamide (R04325, EC 2.1.2.2). Catalysed by phosphoribosylglycinamide formyltransferase 1: MMINT_03630.
Step 4: 5'-Phosphoribosyl-N-formylglycinamide <=> 2-(Formamido)-N1-(5'-phosphoribosyl)acetamidine. ATP + 5'-Phosphoribosyl-N-formylglycinamide + L-Glutamine + H2O <=> ADP + Orthophosphate + 2-(Formamido)-N1-(5'-phosphoribosyl)acetamidine + L-Glutamate (R04463, EC 6.3.5.3). Catalysed by phosphoribosylformylglycinamidine synthase subunit PurS: MMINT_18490; phosphoribosylformylglycinamidine synthase subunit PurQ / glutaminase: MMINT_18470; phosphoribosylformylglycinamidine synthase subunit PurL: MMINT_18480.
Step 5: 2-(Formamido)-N1-(5'-phosphoribosyl)acetamidine <=> Aminoimidazole ribotide. ATP + 2-(Formamido)-N1-(5'-phosphoribosyl)acetamidine <=> ADP + Orthophosphate + Aminoimidazole ribotide (R04208, EC 6.3.3.1). Catalysed by phosphoribosylformylglycinamidine cyclo-ligase: MMINT_19240.
Step 6: Aminoimidazole ribotide <=> 5-Carboxyamino-1-(5-phospho-D-ribosyl)imidazole. Reaction R07404. No gene is listed for this step.
Step 7: 5-Carboxyamino-1-(5-phospho-D-ribosyl)imidazole <=> 1-(5-Phospho-D-ribosyl)-5-amino-4-imidazolecarboxylate (R07405, EC 5.4.99.18). Catalysed by 5-(carboxyamino)imidazole ribonucleotide mutase: MMINT_02590.
Step 8: 1-(5-Phospho-D-ribosyl)-5-amino-4-imidazolecarboxylate <=> 1-(5'-Phosphoribosyl)-5-amino-4-(N-succinocarboxamide)-imidazole. ATP + 1-(5-Phospho-D-ribosyl)-5-amino-4-imidazolecarboxylate + L-Aspartate <=> ADP + Orthophosphate + 1-(5'-Phosphoribosyl)-5-amino-4-(N-succinocarboxamide)-imidazole (R04591, EC 6.3.2.6). Catalysed by phosphoribosylaminoimidazole-succinocarboxamide synthase: MMINT_15090.
Step 9: 1-(5'-Phosphoribosyl)-5-amino-4-(N-succinocarboxamide)-imidazole <=> 1-(5'-Phosphoribosyl)-5-amino-4-imidazolecarboxamide. 1-(5'-Phosphoribosyl)-5-amino-4-(N-succinocarboxamide)-imidazole <=> Fumarate + 1-(5'-Phosphoribosyl)-5-amino-4-imidazolecarboxamide (R04559, EC 4.3.2.2). Catalysed by adenylosuccinate lyase: MMINT_10940.
Step 10: 1-(5'-Phosphoribosyl)-5-amino-4-imidazolecarboxamide <=> 1-(5'-Phosphoribosyl)-5-formamido-4-imidazolecarboxamide. 10-Formyltetrahydrofolate + 1-(5'-Phosphoribosyl)-5-amino-4-imidazolecarboxamide <=> Tetrahydrofolate + 1-(5'-Phosphoribosyl)-5-formamido-4-imidazolecarboxamide (R04560, EC 2.1.2.3). Catalysed by phosphoribosylaminoimidazolecarboxamide formyltransferase / IMP cyclohydrolase: MMINT_00450. Alternatively: Formate + ATP + 1-(5'-Phosphoribosyl)-5-amino-4-imidazolecarboxamide <=> ADP + Orthophosphate + 1-(5'-Phosphoribosyl)-5-formamido-4-imidazolecarboxamide (R06975, EC 6.3.4.23). Catalysed by 5-formaminoimidazole-4-carboxamide-1-(beta)-D-ribofuranosyl 5'-monophosphate synthetase: purP (MMINT_01670), MMINT_02910.
Step 11: 1-(5'-Phosphoribosyl)-5-formamido-4-imidazolecarboxamide <=> IMP. IMP + H2O <=> 1-(5'-Phosphoribosyl)-5-formamido-4-imidazolecarboxamide (R01127, EC 3.5.4.10). Catalysed by phosphoribosylaminoimidazolecarboxamide formyltransferase / IMP cyclohydrolase: MMINT_00450.

Reaction sequence 25 (genes listed for only part of it):
Step 1: Uroporphyrinogen III <=> Precorrin 2. 2 S-Adenosyl-L-methionine + Uroporphyrinogen III <=> 2 S-Adenosyl-L-homocysteine + Precorrin 2 (R03194, EC 2.1.1.107). Catalysed by uroporphyrin-III C-methyltransferase: MMINT_17270.
Step 2: Precorrin 2 <=> Sirohydrochlorin. Reaction R03947. No gene is listed for this step.
Step 3: Sirohydrochlorin <=> Cobalt-sirohydrochlorin. Sirohydrochlorin + Cobalt ion <=> Cobalt-sirohydrochlorin + 2 H+ (R05807, EC 4.99.1.3). Catalysed by sirohydrochlorin cobalto/nickelchelatase: MMINT_17250.
Step 4: Cobalt-sirohydrochlorin <=> Cobalt-factor III. Cobalt-sirohydrochlorin + S-Adenosyl-L-methionine <=> Cobalt-factor III + S-Adenosyl-L-homocysteine (R05808, EC 2.1.1.151). Catalysed by precorrin-2/cobalt-factor-2 C20-methyltransferase: MMINT_01790.
Step 5: Cobalt-factor III <=> Cobalt-precorrin 4. S-Adenosyl-L-methionine + Cobalt-factor III + Reduced acceptor <=> S-Adenosyl-L-homocysteine + Cobalt-precorrin 4 + Acceptor (R11580, EC 2.1.1.272). Catalysed by precorrin-3B C17-methyltransferase / cobalt-factor III methyltransferase: MMINT_01770.
Step 6: Cobalt-precorrin 4 <=> Cobalt-precorrin 5A. Cobalt-precorrin 4 + S-Adenosyl-L-methionine <=> Cobalt-precorrin 5A + S-Adenosyl-L-homocysteine (R05810, EC 2.1.1.271). Catalysed by precorrin-4/cobalt-precorrin-4 C11-methyltransferase: MMINT_01780.
Step 7: Cobalt-precorrin 5A <=> Cobalt-precorrin 5B. Cobalt-precorrin 5A + H2O <=> Cobalt-precorrin 5B + Acetaldehyde (R07772, EC 3.7.1.12). Catalysed by cobalt-precorrin 5A hydrolase: MMINT_01810.
Step 8: Cobalt-precorrin 5B <=> Cobalt-precorrin 6. Cobalt-precorrin 5B + S-Adenosyl-L-methionine <=> Cobalt-precorrin 6 + S-Adenosyl-L-homocysteine (R07773, EC 2.1.1.195). Catalysed by cobalt-precorrin-5B (C1)-methyltransferase: MMINT_01800.
Step 9: Cobalt-precorrin 6 <=> Cobalt-dihydro-precorrin 6. Reaction R05812. No gene is listed for this step.
Step 10: Cobalt-dihydro-precorrin 6 <=> Cobalt-precorrin 7. Cobalt-dihydro-precorrin 6 + S-Adenosyl-L-methionine <=> Cobalt-precorrin 7 + S-Adenosyl-L-homocysteine + CO2 (R07774, EC 2.1.1.196). Catalysed by precorrin-6B C5,15-methyltransferase / cobalt-precorrin-6B C5,C15-methyltransferase: MMINT_01820.
Step 11: Cobalt-precorrin 7 <=> Cobalt-precorrin 8. Cobalt-precorrin 7 + S-Adenosyl-L-methionine <=> Cobalt-precorrin 8 + S-Adenosyl-L-homocysteine (R07775, EC 2.1.1.289). Catalysed by precorrin-6B C5,15-methyltransferase / cobalt-precorrin-6B C5,C15-methyltransferase: MMINT_01820.
Step 12: Cobalt-precorrin 8 <=> Cobyrinate (R05814, EC 5.4.99.60). Catalysed by precorrin-8X/cobalt-precorrin-8 methylmutase: MMINT_01760.
Step 13: Cobyrinate <=> Cob(II)yrinate a,c diamide. Cobyrinate + 2 L-Glutamine + 2 ATP + 2 H2O <=> Cob(II)yrinate a,c diamide + 2 L-Glutamate + 2 ADP + 2 Orthophosphate (R05815, EC 6.3.5.11). Catalysed by cobyrinic acid a,c-diamide synthase: MMINT_10700, MMINT_17215.

Reaction sequence 26 (genes listed for only part of it):
Step 1: 5-Phospho-alpha-D-ribose 1-diphosphate <=> 1-(5-Phospho-D-ribosyl)-ATP. 1-(5-Phospho-D-ribosyl)-ATP + Diphosphate <=> ATP + 5-Phospho-alpha-D-ribose 1-diphosphate (R01071, EC 2.4.2.17). Catalysed by ATP phosphoribosyltransferase: MMINT_14520.
Step 2: 1-(5-Phospho-D-ribosyl)-ATP <=> Phosphoribosyl-AMP. 1-(5-Phospho-D-ribosyl)-ATP + H2O <=> Phosphoribosyl-AMP + Diphosphate (R04035, EC 3.6.1.31). Catalysed by phosphoribosyl-AMP cyclohydrolase / phosphoribosyl-ATP pyrophosphohydrolase: MMINT_14580.
Step 3: Phosphoribosyl-AMP <=> 5-(5-Phospho-D-ribosylaminoformimino)-1-(5-phosphoribosyl)-imidazole-4-carboxamide. Phosphoribosyl-AMP + H2O <=> 5-(5-Phospho-D-ribosylaminoformimino)-1-(5-phosphoribosyl)-imidazole-4-carboxamide (R04037, EC 3.5.4.19). Catalysed by phosphoribosyl-AMP cyclohydrolase / phosphoribosyl-ATP pyrophosphohydrolase: MMINT_14580.
Step 4: 5-(5-Phospho-D-ribosylaminoformimino)-1-(5-phosphoribosyl)-imidazole-4-carboxamide <=> N-(5'-Phospho-D-1'-ribulosylformimino)-5-amino-1-(5''-phospho-D-ribosyl)-4-imidazolecarboxamide (R04640, EC 5.3.1.16). Catalysed by phosphoribosylformimino-5-aminoimidazole carboxamide ribotide isomerase: MMINT_14550.
Step 5: N-(5'-Phospho-D-1'-ribulosylformimino)-5-amino-1-(5''-phospho-D-ribosyl)-4-imidazolecarboxamide <=> D-erythro-1-(Imidazol-4-yl)glycerol 3-phosphate. N-(5'-Phospho-D-1'-ribulosylformimino)-5-amino-1-(5''-phospho-D-ribosyl)-4-imidazolecarboxamide + L-Glutamine <=> D-erythro-1-(Imidazol-4-yl)glycerol 3-phosphate + 1-(5'-Phosphoribosyl)-5-amino-4-imidazolecarboxamide + L-Glutamate (R04558, EC 4.3.2.10). Catalysed by imidazole glycerol-phosphate synthase subunit HisF: MMINT_14570; imidazole glycerol-phosphate synthase subunit HisH: MMINT_14540.
Step 6: D-erythro-1-(Imidazol-4-yl)glycerol 3-phosphate <=> 3-(Imidazol-4-yl)-2-oxopropyl phosphate. D-erythro-1-(Imidazol-4-yl)glycerol 3-phosphate <=> 3-(Imidazol-4-yl)-2-oxopropyl phosphate + H2O (R03457, EC 4.2.1.19). Catalysed by imidazoleglycerol-phosphate dehydratase: MMINT_14560.
Step 7: 3-(Imidazol-4-yl)-2-oxopropyl phosphate <=> L-Histidinol phosphate. L-Histidinol phosphate + 2-Oxoglutarate <=> 3-(Imidazol-4-yl)-2-oxopropyl phosphate + L-Glutamate (R03243, EC 2.6.1.9). Catalysed by histidinol-phosphate aminotransferase: MMINT_14530.
Step 8: L-Histidinol phosphate <=> L-Histidinol. Reaction R03013. No gene is listed for this step.
Step 9: L-Histidinol <=> L-Histidinal. L-Histidinol + NAD+ <=> L-Histidinal + NADH + H+ (R03012, EC 1.1.1.23). Catalysed by histidinol dehydrogenase: hisD (MMINT_11150).
Step 10: L-Histidinal <=> L-Histidine. L-Histidinal + H2O + NAD+ <=> L-Histidine + NADH + H+ (R01163, EC 1.1.1.23). Catalysed by histidinol dehydrogenase: hisD.

Reaction sequence 27 (genes listed for only part of it):
Step 1: L-Aspartate <=> 4-Phospho-L-aspartate. Reaction R00480 (MMINT_02370), as in step 1 of reaction sequence 3.
Step 2: 4-Phospho-L-aspartate <=> L-Aspartate 4-semialdehyde. Reaction R02291 (MMINT_14470), as in step 2 of reaction sequence 3.
Step 3: L-Aspartate 4-semialdehyde <=> (2S,4S)-4-Hydroxy-2,3,4,5-tetrahydrodipicolinate. Reaction R10147 (MMINT_02390), as in step 3 of reaction sequence 3.
Step 4: (2S,4S)-4-Hydroxy-2,3,4,5-tetrahydrodipicolinate <=> 2,3,4,5-Tetrahydrodipicolinate. Reaction R04198 (MMINT_02380), as in step 4 of reaction sequence 3. Alternatively: Reaction R04199 (MMINT_02380), as in step 4 of reaction sequence 3.
Step 5: 2,3,4,5-Tetrahydrodipicolinate <=> N-Succinyl-2-L-amino-6-oxoheptanedioate. Reaction R04365. No gene is listed for this step.
Step 6: N-Succinyl-2-L-amino-6-oxoheptanedioate <=> N-Succinyl-LL-2,6-diaminoheptanedioate. N-Succinyl-LL-2,6-diaminoheptanedioate + 2-Oxoglutarate <=> N-Succinyl-2-L-amino-6-oxoheptanedioate + L-Glutamate (R04475, EC 2.6.1.17). Catalysed by acetylornithine/N-succinyldiaminopimelate aminotransferase: MMINT_07670.
Step 7: N-Succinyl-LL-2,6-diaminoheptanedioate <=> LL-2,6-Diaminoheptanedioate. N-Succinyl-LL-2,6-diaminoheptanedioate + H2O <=> Succinate + LL-2,6-Diaminoheptanedioate (R02734, EC 3.5.1.18). Catalysed by succinyl-diaminopimelate desuccinylase: MMINT_19340.
Step 8: LL-2,6-Diaminoheptanedioate <=> meso-2,6-Diaminoheptanedioate. Reaction R02735 (MMINT_02350), as in step 6 of reaction sequence 3.
Step 9: meso-2,6-Diaminoheptanedioate <=> L-Lysine. Reaction R00451 (MMINT_02360), as in step 7 of reaction sequence 3.

Reaction sequence 28 (genes listed for only part of it):
Step 1: Acetate <=> Acetyl phosphate. Reaction R00315. No gene is listed for this step.
Step 2: Acetyl phosphate <=> Acetyl-CoA. Reaction R00230. No gene is listed for this step.
- Alternative to steps 1-2: Acetate <=> Acetyl-CoA. ATP + Acetate + CoA <=> AMP + Diphosphate + Acetyl-CoA (R00235, EC 6.2.1.1). Catalysed by acetyl-CoA synthetase: MMINT_01600, MMINT_08380.
Step 3: Acetyl-CoA <=> 5-Methyl-5,6,7,8-tetrahydromethanopterin. Acetyl-CoA + 5,6,7,8-Tetrahydromethanopterin <=> CoA + 5-Methyl-5,6,7,8-tetrahydromethanopterin + CO (R09096). Catalysed by acetyl-CoA decarbonylase/synthase, CODH/ACS complex subunit beta: MMINT_19140; acetyl-CoA decarbonylase/synthase, CODH/ACS complex subunit delta: MMINT_19130; acetyl-CoA decarbonylase/synthase, CODH/ACS complex subunit gamma: MMINT_19120.
Step 4: 5-Methyl-5,6,7,8-tetrahydromethanopterin + Coenzyme M => 2-(Methylthio)ethanesulfonate. Reaction R04347. No gene is listed for this step.
Step 5: 2-(Methylthio)ethanesulfonate + Coenzyme B <=> Methane + Coenzyme M 7-mercaptoheptanoylthreonine-phosphate heterodisulfide. Reaction R04541 (MMINT_15640, MMINT_15670, MMINT_15650), as in step 4 of reaction sequence 2.
Step 6: Coenzyme M 7-mercaptoheptanoylthreonine-phosphate heterodisulfide <=> Coenzyme B + Coenzyme M. Reaction R11931 (MMINT_00350, MMINT_04810, MMINT_03230, MMINT_03240), as in step 5 of reaction sequence 2. Alternatively: Reaction R04540 (MMINT_01020), as in step 5 of reaction sequence 2. Alternatively: Reaction R11928 (MMINT_00350, MMINT_04810, MMINT_03230, MMINT_03240), as in step 5 of reaction sequence 2. Alternatively: Reaction R11943 (MMINT_00350, MMINT_04810, MMINT_03230, MMINT_03240, MMINT_04840, MMINT_04820, MMINT_04830), as in step 5 of reaction sequence 2. Alternatively: Reaction R11944 (MMINT_00350, MMINT_04810, MMINT_03230, MMINT_03240, MMINT_04820), as in step 5 of reaction sequence 2.

Reaction sequence 29:
Step 1: ADP <=> dADP. dADP + Thioredoxin disulfide + H2O <=> Thioredoxin + ADP (R02017, EC 1.17.4.1). Catalysed by ribonucleoside-diphosphate reductase alpha chain: MMINT_04250.
Step 2: dADP <=> dATP. ATP + dADP <=> ADP + dATP (R01137, EC 2.7.4.6). Catalysed by nucleoside-diphosphate kinase: MMINT_19180.
Step 3: New starting compound: GDP <=> dGDP. dGDP + Thioredoxin disulfide + H2O <=> GDP + Thioredoxin (R02019, EC 1.17.4.1). Catalysed by ribonucleoside-diphosphate reductase alpha chain: MMINT_04250.
Step 4: dGDP <=> dGTP. ATP + dGDP <=> ADP + dGTP (R01857, EC 2.7.4.6). Catalysed by nucleoside-diphosphate kinase: MMINT_19180.
Step 5: New starting compound: CDP <=> dCDP. dCDP + Thioredoxin disulfide + H2O <=> Thioredoxin + CDP (R02024, EC 1.17.4.1). Catalysed by ribonucleoside-diphosphate reductase alpha chain: MMINT_04250.
Step 6: dCDP <=> dCTP. ATP + dCDP <=> ADP + dCTP (R02326, EC 2.7.4.6). Catalysed by nucleoside-diphosphate kinase: MMINT_19180.
Step 7: New starting compound: UDP <=> dUDP. dUDP + Thioredoxin disulfide + H2O <=> Thioredoxin + UDP (R02018, EC 1.17.4.1). Catalysed by ribonucleoside-diphosphate reductase alpha chain: MMINT_04250.
Step 8: dUDP <=> dUTP. ATP + dUDP <=> ADP + dUTP (R02331, EC 2.7.4.6). Catalysed by nucleoside-diphosphate kinase: MMINT_19180.

Reaction sequence 30 (genes listed for only part of it):
Step 1: Oxaloacetate <=> Phosphoenolpyruvate. Reaction R00431 or R00726 or R00341. No gene is listed for this step.
Step 2: Phosphoenolpyruvate <=> 2-Phospho-D-glycerate. 2-Phospho-D-glycerate <=> Phosphoenolpyruvate + H2O (R00658, EC 4.2.1.11). Catalysed by enolase 1/2/3: MMINT_08060.
Step 3: 2-Phospho-D-glycerate <=> 3-Phospho-D-glycerate (R01518, EC 5.4.2.12). Catalysed by 2,3-bisphosphoglycerate-independent phosphoglycerate mutase: MMINT_06130, MMINT_12550.
Step 4: 3-Phospho-D-glycerate <=> 3-Phospho-D-glyceroyl phosphate. Reaction R01512 (pgk), as in step 2 of reaction sequence 23.
Step 5: 3-Phospho-D-glyceroyl phosphate <=> D-Glyceraldehyde 3-phosphate. Reaction R01061 (MMINT_02260), as in step 3 of reaction sequence 23. Alternatively: Reaction R01063 (MMINT_02260), as in step 3 of reaction sequence 23.
Step 6: D-Glyceraldehyde 3-phosphate <=> Glycerone phosphate. Reaction R01015 (MMINT_11880), as in step 4 of reaction sequence 23.
Step 7: Glycerone phosphate + D-Glyceraldehyde 3-phosphate <=> D-Fructose 1,6-bisphosphate. Reaction R01068 (MMINT_11890, MMINT_14400), as in step 5 of reaction sequence 23.
Step 8: D-Fructose 1,6-bisphosphate <=> D-Fructose 6-phosphate. Reaction R00762 (MMINT_11890), as in step 6 of reaction sequence 23.

Reaction sequence 31 (genes listed for only part of it):
Step 1: Uroporphyrinogen III <=> Precorrin 2. Reaction R03194 (MMINT_17270), as in step 1 of reaction sequence 25.
Step 2: Precorrin 2 <=> Precorrin 3A. S-Adenosyl-L-methionine + Precorrin 2 <=> S-Adenosyl-L-homocysteine + Precorrin 3A + H+ (R03948, EC 2.1.1.130). Catalysed by precorrin-2/cobalt-factor-2 C20-methyltransferase: MMINT_01790.
Step 3: Precorrin 3A <=> Precorrin 3B. Reaction R05217. No gene is listed for this step.
Step 4: Precorrin 3B <=> Precorrin 4. S-Adenosyl-L-methionine + Precorrin 3B <=> S-Adenosyl-L-homocysteine + Precorrin 4 (R05180, EC 2.1.1.131). Catalysed by precorrin-3B C17-methyltransferase / cobalt-factor III methyltransferase: MMINT_01770.
Step 5: Precorrin 4 <=> Precorrin 5. S-Adenosyl-L-methionine + Precorrin 4 <=> S-Adenosyl-L-homocysteine + Precorrin 5 (R05181, EC 2.1.1.133). Catalysed by precorrin-4/cobalt-precorrin-4 C11-methyltransferase: MMINT_01780.
Step 6: Precorrin 5 <=> Precorrin 6X. Reaction R05219. No gene is listed for this step.
Step 7: Precorrin 6X <=> Precorrin 6Y. Reaction R05150. No gene is listed for this step.
Step 8: Precorrin 6Y <=> Precorrin 8X. 2 S-Adenosyl-L-methionine + Precorrin 6Y <=> 2 S-Adenosyl-L-homocysteine + Precorrin 8X + CO2 (R05149, EC 2.1.1.132). Catalysed by precorrin-6B C5,15-methyltransferase / cobalt-precorrin-6B C5,C15-methyltransferase: MMINT_01820.
Step 9: Precorrin 8X <=> Hydrogenobyrinate (R05177, EC 5.4.99.61). Catalysed by precorrin-8X/cobalt-precorrin-8 methylmutase: MMINT_01760.
Step 10: Hydrogenobyrinate <=> Hydrogenobyrinate a,c diamide. Hydrogenobyrinate + 2 L-Glutamine + 2 ATP + 2 H2O <=> Hydrogenobyrinate a,c diamide + 2 Orthophosphate + 2 L-Glutamate + 2 ADP (R05224, EC 6.3.5.9). Catalysed by cobyrinic acid a,c-diamide synthase: MMINT_10700, MMINT_17215.
Step 11: Hydrogenobyrinate a,c diamide <=> Cob(II)yrinate a,c diamide. Hydrogenobyrinate a,c diamide + Cobalt ion + ATP + H2O <=> Cob(II)yrinate a,c diamide + Orthophosphate + ADP + H+ (R05227, EC 6.6.1.2). Catalysed by cobaltochelatase CobN: cobN (MMINT_06740), MMINT_12020.

Reaction sequence 32 (genes listed for only part of it):
Step 1: beta-D-Glucose 6-phosphate <=> D-Glucono-1,5-lactone 6-phosphate. Reaction R02736 or R10907. No gene is listed for this step.
Step 2: D-Glucono-1,5-lactone 6-phosphate <=> 6-Phospho-D-gluconate. Reaction R02035. No gene is listed for this step.
Step 3: 6-Phospho-D-gluconate <=> D-Ribulose 5-phosphate. Reaction R01528 or R10221. No gene is listed for this step.
Step 4: D-Ribulose 5-phosphate <=> D-Xylulose 5-phosphate. Reaction R01529 (MMINT_07420), as in step 4 of reaction sequence 11.
Step 5: From the product of step 3: D-Ribulose 5-phosphate <=> D-Ribose 5-phosphate. Reaction R01056 (MMINT_05570), as in step 5 of reaction sequence 11.
Step 6: D-Ribose 5-phosphate + D-Xylulose 5-phosphate <=> Sedoheptulose 7-phosphate + D-Glyceraldehyde 3-phosphate. Reaction R01641 (MMINT_17770, MMINT_17780), as in step 3 of reaction sequence 11.
Step 7: Sedoheptulose 7-phosphate + D-Glyceraldehyde 3-phosphate <=> D-Erythrose 4-phosphate + D-Fructose 6-phosphate. Reaction R08575 (MMINT_17760), as in step 2 of reaction sequence 11.
Step 8: D-Erythrose 4-phosphate + D-Xylulose 5-phosphate <=> D-Fructose 6-phosphate + D-Glyceraldehyde 3-phosphate. Reaction R01067 (MMINT_17770, MMINT_17780), as in step 1 of reaction sequence 11.
Step 9: D-Fructose 6-phosphate <=> alpha-D-Glucose 6-phosphate. alpha-D-Glucose 6-phosphate <=> D-Fructose 6-phosphate (R13199, EC 5.3.1.9). Catalysed by glucose/mannose-6-phosphate isomerase: MMINT_07950.
Step 10: alpha-D-Glucose 6-phosphate <=> beta-D-Glucose 6-phosphate (R02739, EC 5.3.1.9). Catalysed by glucose/mannose-6-phosphate isomerase: MMINT_07950.

Reaction sequence 33 (genes listed for only part of it):
Step 1: CO2 <=> CO. CO + H2O + 2 Oxidized ferredoxin <=> CO2 + 2 Reduced ferredoxin + 2 H+ (R07157, EC 1.2.7.4). Catalysed by anaerobic carbon-monoxide dehydrogenase iron sulfur subunit: MMINT_02510.
Step 2: From the substrate of step 1: CO2 <=> Formate. Reaction R00134 or R12754. No gene is listed for this step.
Step 3: Formate + Tetrahydrofolate <=> 10-Formyltetrahydrofolate. Reaction R00943 (MMINT_00330), as in step 4 of reaction sequence 13.
Step 4: 10-Formyltetrahydrofolate <=> 5,10-Methenyltetrahydrofolate. Reaction R01655 (MMINT_16400), as in step 3 of reaction sequence 13.
Step 5: 5,10-Methenyltetrahydrofolate <=> 5,10-Methylenetetrahydrofolate. Reaction R01220 (MMINT_16400), as in step 2 of reaction sequence 13.
Step 6: 5,10-Methylenetetrahydrofolate <=> 5-Methyltetrahydrofolate. 5-Methyltetrahydrofolate + NAD+ <=> 5,10-Methylenetetrahydrofolate + NADH + H+ (R07168, EC 1.5.1.54). Catalysed by methylenetetrahydrofolate reductase (NADH): MMINT_00390.
Step 7: CO + 5-Methyltetrahydrofolate => Tetrahydrofolate + Acetyl-CoA. 5-Methyltetrahydrofolate + Co(I) corrinoid protein + H+ <=> Methyl-Co(III) corrinoid protein + Tetrahydrofolate (R02289, EC 2.1.1.258). Catalysed by 5-methyltetrahydrofolate corrinoid/iron sulfur protein methyltransferase: MMINT_00400. Then: Acetyl-CoA + Co(I) corrinoid protein + H+ <=> CO + Methyl-Co(III) corrinoid protein + CoA (R08433). No gene is listed for this reaction. Alternatively: Tetrahydrofolate + Acetyl-CoA <=> 5-Methyltetrahydrofolate + CoA + CO (R10243, EC 2.1.1.258). Catalysed by acetyl-CoA decarbonylase/synthase, CODH/ACS complex subunit delta: MMINT_19130; acetyl-CoA decarbonylase/synthase, CODH/ACS complex subunit gamma: MMINT_19120; 5-methyltetrahydrofolate corrinoid/iron sulfur protein methyltransferase: MMINT_00400.

Reaction sequence 34 (genes listed for only part of it):
Step 1: Acetyl-CoA + Oxaloacetate <=> Citrate. Reaction R00351 (MMINT_18640), as in step 1 of reaction sequence 10.
Step 2: Citrate <=> Isocitrate. Reaction R01325 (MMINT_07370), as in step 2 of reaction sequence 10. Then: Reaction R01900 (MMINT_07370), as in step 2 of reaction sequence 10. Alternatively: Reaction R01324 (MMINT_07370), as in step 2 of reaction sequence 10.
Step 3: Isocitrate <=> 2-Oxoglutarate. Reaction R00709 (MMINT_05170), as in step 3 of reaction sequence 10.
Step 4: 2-Oxoglutarate + Enzyme N6-(lipoyl)lysine => [Dihydrolipoyllysine-residue succinyltransferase] S-succinyldihydrolipoyllysine. Reaction R00621 then R03316 or R01700. No gene is listed for this step.
Step 5: [Dihydrolipoyllysine-residue succinyltransferase] S-succinyldihydrolipoyllysine => Succinyl-CoA + Enzyme N6-(dihydrolipoyl)lysine. Reaction R02570. No gene is listed for this step.
Step 6: Enzyme N6-(dihydrolipoyl)lysine <=> Enzyme N6-(lipoyl)lysine. Reaction R07618. No gene is listed for this step.
- Alternative to steps 4-5: 2-Oxoglutarate <=> Succinyl-CoA. 2 Reduced ferredoxin + Succinyl-CoA + CO2 + 2 H+ <=> 2 Oxidized ferredoxin + 2-Oxoglutarate + CoA (R01197, EC 1.2.7.11, 1.2.7.3). Catalysed by 2-oxoglutarate/2-oxoacid ferredoxin oxidoreductase subunit alpha: MMINT_08420; 2-oxoglutarate/2-oxoacid ferredoxin oxidoreductase subunit beta: MMINT_08430; 2-oxoglutarate ferredoxin oxidoreductase subunit delta: MMINT_08410; 2-oxoglutarate ferredoxin oxidoreductase subunit gamma: MMINT_08440.
Step 7: Succinyl-CoA <=> Succinate. Reaction R00405 or R00432 or R00727 or R10343. No gene is listed for this step.
Step 8: Succinate <=> Fumarate. Reaction R02164. No gene is listed for this step.
Step 9: Fumarate <=> (S)-Malate. (S)-Malate <=> Fumarate + H2O (R01082, EC 4.2.1.2). Catalysed by fumarate hydratase subunit alpha: MMINT_19280; fumarate hydratase subunit beta: MMINT_19270.
Step 10: (S)-Malate <=> Oxaloacetate. Reaction R00342 or R00361. No gene is listed for this step.

Reaction sequence 35:
Step 1: L-Aspartate <=> Iminoaspartate. L-Aspartate + NAD+ <=> Iminoaspartate + NADH + H+ (R07410, EC 1.4.1.21). Catalysed by aspartate dehydrogenase: MMINT_14910. Alternatively: L-Aspartate + NADP+ <=> Iminoaspartate + NADPH + H+ (R07407, EC 1.4.1.21). Catalysed by aspartate dehydrogenase: MMINT_14910.
Step 2: Iminoaspartate <=> Quinolinate. Quinolinate + 2 H2O + Orthophosphate <=> Iminoaspartate + Glycerone phosphate (R04292, EC 2.5.1.72). Catalysed by quinolinate synthase: MMINT_12200.
Step 3: Quinolinate <=> Nicotinate D-ribonucleotide. Nicotinate D-ribonucleotide + Diphosphate + CO2 <=> Quinolinate + 5-Phospho-alpha-D-ribose 1-diphosphate (R03348, EC 2.4.2.19). Catalysed by nicotinate-nucleotide pyrophosphorylase (carboxylating): MMINT_17820.
Step 4: Nicotinate D-ribonucleotide <=> Deamino-NAD+. ATP + Nicotinate D-ribonucleotide <=> Diphosphate + Deamino-NAD+ (R03005, EC 2.7.7.1). Catalysed by nicotinamide-nucleotide adenylyltransferase: MMINT_15265.

Name of this pathway: Metabolic pathways - Candidatus Methanomassiliicoccus intestinalis Issoire-Mx1
KEGG pathway mer01100
